ecModel_batch (SysBioChalmers/EnzymeConstrained_humanModels): Fatty acid oxidation (part 4 of 9)
Organism: Homo sapiens
1451 reactions and 73 genes.

reaction | equation | compartment | EC | gene rule | PMID
Production of Glutaryl Carnitine (No2) | 0.0057438 prot_Q8TCG5 [extracellular] + pmet_FAOXC5C5DCc [cytosol] -> CoA [cytosol] + Glutaryl Carnitine [cytosol] | several | - | CPT1C | -
Production of Glutaryl Carnitine (No3) | 0.0057438 prot_Q92523 [extracellular] + pmet_FAOXC5C5DCc [cytosol] -> CoA [cytosol] + Glutaryl Carnitine [cytosol] | several | - | CPT1B | -
Succ->C4Dcc (reversible) (No2) | 0.0057438 prot_Q8TCG5 [extracellular] + pmet_FAOXC4C4DCc_REV [cytosol] -> L-carnitine [cytosol] + succinyl-CoA [cytosol] | several | - | CPT1C | -
Succ->C4Dcc (reversible) (No3) | 0.0057438 prot_Q92523 [extracellular] + pmet_FAOXC4C4DCc_REV [cytosol] -> L-carnitine [cytosol] + succinyl-CoA [cytosol] | several | - | CPT1B | -
Production of Succinyl Carnitine (reversible) (No1) | CoA [peroxisome] + Succinyl Carnitine [peroxisome] + 0.00075689 prot_Q9UKG9 [extracellular] -> L-carnitine [peroxisome] + succinyl-CoA [peroxisome] | several | - | CROT | -
Carnitine Dimethyl Nonanoyl Transferase, Revsible, Peroxisomal (arm) | L-carnitine + 4,8 Dimethylnonanoyl Coenzyme A -> pmet_CSNAT2x | peroxisome | - | CROT or CRAT | -
Carnitine Dimethyl Nonanoyl Transferase, Revsible, Peroxisomal (No1) | 0.00075689 prot_Q9UKG9 [extracellular] + pmet_CSNAT2x [peroxisome] -> CoA [peroxisome] + 4,8-dimethylnonanoylcarnitine [peroxisome] | several | - | CROT | -
Carnitine Dimethyl Nonanoyl Transferase, Revsible, Peroxisomal (reversible) (arm) | CoA + 4,8-dimethylnonanoylcarnitine -> pmet_CSNAT2x_REV | peroxisome | - | CROT or CRAT | -
Carnitine Dimethyl Nonanoyl Transferase, Revsible, Peroxisomal (reversible) (No1) | 0.00075689 prot_Q9UKG9 [extracellular] + pmet_CSNAT2x_REV [peroxisome] -> L-carnitine [peroxisome] + 4,8 Dimethylnonanoyl Coenzyme A [peroxisome] | several | - | CROT | -
Palmitoyl Coenzyme A:L-Carnitine O-Palmitoyltransferase (No1) | L-carnitine [peroxisome] + palmitoyl-CoA [peroxisome] + 0.0057438 prot_P50416 [extracellular] + 0.0057438 prot_P23786 [extracellular] -> CoA [peroxisome] + L-palmitoylcarnitine [peroxisome] | several | - | CPT1A and CPT2 | -
Palmitoyl Coenzyme A:L-Carnitine O-Palmitoyltransferase (reversible) (No1) | CoA [peroxisome] + L-palmitoylcarnitine [peroxisome] + 0.0057438 prot_P50416 [extracellular] + 0.0057438 prot_P23786 [extracellular] -> L-carnitine [peroxisome] + palmitoyl-CoA [peroxisome] | several | - | CPT1A and CPT2 | -
Palmitoyl Coenzyme A:L-Carnitine O-Palmitoyltransferase (No1) | L-carnitine [peroxisome] + linoleoyl-CoA [peroxisome] + 0.0057438 prot_P50416 [extracellular] + 0.0057438 prot_P23786 [extracellular] -> CoA [peroxisome] + linoleic-carnitine [peroxisome] | several | - | CPT1A and CPT2 | -
Palmitoyl Coenzyme A:L-Carnitine O-Palmitoyltransferase (No1) | arachidonyl-CoA [peroxisome] + L-carnitine [peroxisome] + 0.0057438 prot_P50416 [extracellular] + 0.0057438 prot_P23786 [extracellular] -> CoA [peroxisome] + arachidonyl-carnitine [peroxisome] | several | - | CPT1A and CPT2 | -
Production of Adipoyl Carnitine (No1) | L-carnitine [peroxisome] + Adipoyl Coenzyme A [peroxisome] + 0.00075689 prot_Q9UKG9 [extracellular] -> CoA [peroxisome] + Adipoyl Carnitine [peroxisome] | several | - | CROT | -
Production of Adipoyl Carnitine (reversible) (No1) | CoA [peroxisome] + Adipoyl Carnitine [peroxisome] + 0.00075689 prot_Q9UKG9 [extracellular] -> L-carnitine [peroxisome] + Adipoyl Coenzyme A [peroxisome] | several | - | CROT | -
Thioesterification of Adipoyl Coenzyme A for Release into Cytosol (No1) | H2O [peroxisome] + Adipoyl Coenzyme A [peroxisome] + 1.5964e-07 prot_O14734 [extracellular] -> CoA [peroxisome] + H+ [peroxisome] + Adipic Acid [peroxisome] | several | - | ACOT8 | -
Transport into Cytosol (Diffusion) | Adipic Acid [peroxisome] -> Adipic Acid [cytosol] | several | - | - | -
Activation of Adipic Acid for Formation of Adipoyl Carnitine | ATP + CoA + Adipic Acid -> AMP + PPi + Adipoyl Coenzyme A | cytosol | - | - | -
Transport into Cytosol (Diffusion) (reversible) | Adipic Acid [cytosol] -> Adipic Acid [peroxisome] | several | - | - | -
Fatty Acid Beta Oxidation (C6Dc->C4Dc), Peroxisomal (No1) | CoA [peroxisome] + H2O [peroxisome] + NAD+ [peroxisome] + O2 [peroxisome] + Adipoyl Coenzyme A [peroxisome] + 1.5288e-07 prot_Q08426 [extracellular] + 1.5288e-07 prot_Q15067 [extracellular] + 1.5288e-07 prot_P09110 [extracellular] + 1.5288e-07 prot_P51659 [extracellular] -> acetyl-CoA [peroxisome] + H+ [peroxisome] + H2O2 [peroxisome] + NADH [peroxisome] + succinyl-CoA [peroxisome] | several | - | ACAA1 and EHHADH and HSD17B4 and ACOX1 | -
Acetyl Coenzyme A C-Acyltransferase (reversible) (No1) | acetyl-CoA [peroxisome] + (7Z,10Z,13Z,16Z)-docosatetraenoyl-CoA [peroxisome] + 0.00019841 prot_P09110 [extracellular] -> 3-oxo-all-cis-6,9,12,15,18-tetracosapentaenoyl-CoA [peroxisome] + CoA [peroxisome] + 2 H+ [peroxisome] | several | - | ACAA1 | -
Acetyl Coenzyme A C-Acyltransferase (No1) | 3-oxo-all-cis-6,9,12,15,18-tetracosapentaenoyl-CoA [peroxisome] + CoA [peroxisome] + 2 H+ [peroxisome] + 1.8769e-05 prot_P09110 [extracellular] -> acetyl-CoA [peroxisome] + (7Z,10Z,13Z,16Z)-docosatetraenoyl-CoA [peroxisome] | several | - | ACAA1 | -
Beta Oxidation of Long Chain Fatty Acid (arm) | CoA + H2O + NAD+ + O2 + (7Z,10Z,13Z,16Z)-docosatetraenoyl-CoA -> pmet_FAOXC2242046x | peroxisome | - | (ACAA1 and HSD17B4 and ACOX1) or (ACAA1 and EHHADH and ACOX1) | -
Beta Oxidation of Long Chain Fatty Acid (No1) | 1.4172e-06 prot_Q15067 [extracellular] + 1.4172e-06 prot_P09110 [extracellular] + 1.4172e-06 prot_P51659 [extracellular] + pmet_FAOXC2242046x [peroxisome] -> acetyl-CoA [peroxisome] + arachidonyl-CoA [peroxisome] + H+ [peroxisome] + H2O2 [peroxisome] + NADH [peroxisome] | several | - | ACAA1 and HSD17B4 and ACOX1 | -
Beta Oxidation of Long Chain Fatty Acid (No2) | 1.5288e-07 prot_Q08426 [extracellular] + 1.5288e-07 prot_Q15067 [extracellular] + 1.5288e-07 prot_P09110 [extracellular] + pmet_FAOXC2242046x [peroxisome] -> acetyl-CoA [peroxisome] + arachidonyl-CoA [peroxisome] + H+ [peroxisome] + H2O2 [peroxisome] + NADH [peroxisome] | several | - | ACAA1 and EHHADH and ACOX1 | -
Peroxisomal Acyl Coenzyme A Thioesterase (No1) | H2O [peroxisome] + (7Z,10Z,13Z,16Z)-docosatetraenoyl-CoA [peroxisome] + 8.4175e-07 prot_P49753 [extracellular] -> CoA [peroxisome] + H+ [peroxisome] + adrenic acid [peroxisome] | several | - | ACOT2 | -
Production of Succinyl Carnitine (No1) | L-carnitine [peroxisome] + succinyl-CoA [peroxisome] + 0.00075689 prot_Q9UKG9 [extracellular] -> CoA [peroxisome] + Succinyl Carnitine [peroxisome] | several | - | CROT | -
Thioesterification of Succinyl Coenzyme A for Release into Cytosol (arm) | H2O + succinyl-CoA -> pmet_SUCCOAPET | peroxisome | - | ACOT8 or ACOT4 | -
Thioesterification of Succinyl Coenzyme A for Release into Cytosol (No1) | 1.462e-06 prot_O14734 [extracellular] + pmet_SUCCOAPET [peroxisome] -> CoA [peroxisome] + H+ [peroxisome] + succinate [peroxisome] | several | - | ACOT8 | -
Thioesterification of Succinyl Coenzyme A for Release into Cytosol (No2) | 8.4175e-07 prot_Q8N9L9 [extracellular] + pmet_SUCCOAPET [peroxisome] -> CoA [peroxisome] + H+ [peroxisome] + succinate [peroxisome] | several | - | ACOT4 | -
Formation of 3-Hydroxy-Adipoyl Coa (arm) | H2O + O2 + Adipoyl Coenzyme A -> pmet_3HADICOAx | peroxisome | - | (EHHADH and ACOX1) or ((ECH1 or ENSG00000282853) and ACOX1) | -
Formation of 3-Hydroxy-Adipoyl Coa (No1) | 1.5288e-07 prot_Q08426 [extracellular] + 1.5288e-07 prot_Q15067 [extracellular] + pmet_3HADICOAx [peroxisome] -> H2O2 [peroxisome] + 3-Hydroxy-Adipoyl Coenzyme A [peroxisome] | several | - | EHHADH and ACOX1 | -
Formation of 3-Hydroxy-Adipate | H2O + 3-Hydroxy-Adipoyl Coenzyme A -> CoA + H+ + 3-Hydroxy-Adipate | peroxisome | - | - | -
Formation of 3-Hydroxy-Adipoyl Coa (No2) | 5.6805e-08 prot_Q13011 [extracellular] + pmet_3HADICOAx [peroxisome] -> H2O2 [peroxisome] + 3-Hydroxy-Adipoyl Coenzyme A [peroxisome] | several | - | ECH1 | -
Formation of 3-Hydroxy-Adipoyl Coa (No3) | 12.8601 prot_Q15067 [extracellular] + 12.8601 prot_Q13011 [extracellular] + pmet_3HADICOAx [peroxisome] -> H2O2 [peroxisome] + 3-Hydroxy-Adipoyl Coenzyme A [peroxisome] | several | - | ENSG00000282853 and ACOX1 | -
Production of Dodecanedioyl Carnitine (No1) | L-carnitine [peroxisome] + Dodecanedioyl Coenzyme A [peroxisome] + 0.00075689 prot_Q9UKG9 [extracellular] -> CoA [peroxisome] + Dodecanedioyl Carnitine [peroxisome] | several | - | CROT | -
Production of Dodecanedioyl Carnitine (reversible) (No1) | CoA [peroxisome] + Dodecanedioyl Carnitine [peroxisome] + 0.00075689 prot_Q9UKG9 [extracellular] -> L-carnitine [peroxisome] + Dodecanedioyl Coenzyme A [peroxisome] | several | - | CROT | -
Fatty Acid Beta Oxidation (C12Dc->C10Dc), Peroxisomal (No1) | CoA [peroxisome] + H2O [peroxisome] + NAD+ [peroxisome] + O2 [peroxisome] + Dodecanedioyl Coenzyme A [peroxisome] + 1.5288e-07 prot_Q08426 [extracellular] + 1.5288e-07 prot_Q15067 [extracellular] + 1.5288e-07 prot_P09110 [extracellular] + 1.5288e-07 prot_P51659 [extracellular] -> acetyl-CoA [peroxisome] + H+ [peroxisome] + H2O2 [peroxisome] + NADH [peroxisome] + Sebacoyl Coenzyme A [peroxisome] | several | - | ACAA1 and EHHADH and HSD17B4 and ACOX1 | -
Fatty Acid Beta Oxidation (C10Dc->C8Dc) (No1) | CoA [peroxisome] + H2O [peroxisome] + NAD+ [peroxisome] + O2 [peroxisome] + Sebacoyl Coenzyme A [peroxisome] + 1.5288e-07 prot_Q08426 [extracellular] + 1.5288e-07 prot_Q15067 [extracellular] + 1.5288e-07 prot_P09110 [extracellular] + 1.5288e-07 prot_P51659 [extracellular] -> acetyl-CoA [peroxisome] + H+ [peroxisome] + H2O2 [peroxisome] + NADH [peroxisome] + Suberyl Coenzyme A [peroxisome] | several | - | ACAA1 and EHHADH and HSD17B4 and ACOX1 | -
Fatty Acid Beta Oxidation (C8Dc->C6Dc), Peroxisomal (No1) | CoA [peroxisome] + H2O [peroxisome] + NAD+ [peroxisome] + O2 [peroxisome] + Suberyl Coenzyme A [peroxisome] + 1.5288e-07 prot_Q08426 [extracellular] + 1.5288e-07 prot_Q15067 [extracellular] + 1.5288e-07 prot_P09110 [extracellular] + 1.5288e-07 prot_P51659 [extracellular] -> acetyl-CoA [peroxisome] + H+ [peroxisome] + H2O2 [peroxisome] + NADH [peroxisome] + Adipoyl Coenzyme A [peroxisome] | several | - | ACAA1 and EHHADH and HSD17B4 and ACOX1 | -
Thioesterification of Suberyl Coenzyme A for Release into Cytosol (No1) | H2O [peroxisome] + Suberyl Coenzyme A [peroxisome] + 1.5964e-07 prot_O14734 [extracellular] -> CoA [peroxisome] + H+ [peroxisome] + Suberic Acid [peroxisome] | several | - | ACOT8 | -
Transport of Suberic Acid into Cytosol (Diffusion) | Suberic Acid [peroxisome] -> Suberic Acid [cytosol] | several | - | - | -
Activation of Suberic Acid for Formation of Suberyl Carnitine | ATP + CoA + Suberic Acid -> AMP + PPi + Suberyl Coenzyme A | cytosol | - | - | -
Transport of Suberic Acid into Cytosol (Diffusion) (reversible) | Suberic Acid [cytosol] -> Suberic Acid [peroxisome] | several | - | - | -
Production of Suberyl Carnitine (No1) | L-carnitine [peroxisome] + Suberyl Coenzyme A [peroxisome] + 0.00075689 prot_Q9UKG9 [extracellular] -> CoA [peroxisome] + Suberyl Carnitine [peroxisome] | several | - | CROT | -
Production of Suberyl Carnitine (reversible) (No1) | CoA [peroxisome] + Suberyl Carnitine [peroxisome] + 0.00075689 prot_Q9UKG9 [extracellular] -> L-carnitine [peroxisome] + Suberyl Coenzyme A [peroxisome] | several | - | CROT | -
Production of Sebacoyl Carnitine (No1) | L-carnitine [peroxisome] + Sebacoyl Coenzyme A [peroxisome] + 0.00075689 prot_Q9UKG9 [extracellular] -> CoA [peroxisome] + Sebacoyl Carnitine [peroxisome] | several | - | CROT | -
Production of Sebacoyl Carnitine (reversible) (No1) | CoA [peroxisome] + Sebacoyl Carnitine [peroxisome] + 0.00075689 prot_Q9UKG9 [extracellular] -> L-carnitine [peroxisome] + Sebacoyl Coenzyme A [peroxisome] | several | - | CROT | -
Thioesterification of Sebacoylcoa for Release into Cytosol (No1) | H2O [peroxisome] + Sebacoyl Coenzyme A [peroxisome] + 1.5964e-07 prot_O14734 [extracellular] -> CoA [peroxisome] + H+ [peroxisome] + Sebacicacid [peroxisome] | several | - | ACOT8 | -
Transport of Sebacic Acid into Cytosol (Diffusion) | Sebacicacid [peroxisome] -> Sebacicacid [cytosol] | several | - | - | -
Activation of Sebacic Acidd | ATP + CoA + Sebacicacid -> AMP + PPi + Sebacoyl Coenzyme A | cytosol | - | - | -
Transport of Sebacic Acid into Cytosol (Diffusion) (reversible) | Sebacicacid [cytosol] -> Sebacicacid [peroxisome] | several | - | - | -
Formation of 3-Hydroxy-Sebacoyl Coa (arm) | H2O + O2 + Sebacoyl Coenzyme A -> pmet_3OHSEBCOAx | peroxisome | - | (EHHADH and ACOX1) or ((ECH1 or ENSG00000282853) and ACOX1) | -
Formation of 3-Hydroxy-Sebacoyl Coa (No1) | 1.5288e-07 prot_Q08426 [extracellular] + 1.5288e-07 prot_Q15067 [extracellular] + pmet_3OHSEBCOAx [peroxisome] -> H2O2 [peroxisome] + 3-Hydroxy-Sebacoyl Coenzyme A [peroxisome] | several | - | EHHADH and ACOX1 | -
Formation of 3-Hydroxy-Sebacic Acid | H2O + 3-Hydroxy-Sebacoyl Coenzyme A -> CoA + H+ + 3-Hydroxy-Sebacic Acid | peroxisome | - | - | -
Formation of 3-Hydroxy-Sebacoyl Coa (No2) | 5.6805e-08 prot_Q13011 [extracellular] + pmet_3OHSEBCOAx [peroxisome] -> H2O2 [peroxisome] + 3-Hydroxy-Sebacoyl Coenzyme A [peroxisome] | several | - | ECH1 | -
Formation of 3-Hydroxy-Sebacoyl Coa (No3) | 12.8601 prot_Q15067 [extracellular] + 12.8601 prot_Q13011 [extracellular] + pmet_3OHSEBCOAx [peroxisome] -> H2O2 [peroxisome] + 3-Hydroxy-Sebacoyl Coenzyme A [peroxisome] | several | - | ENSG00000282853 and ACOX1 | -
Formation of 3-Hydoxy-Suberyl Coa (arm) | H2O + O2 + Suberyl Coenzyme A -> pmet_3OHSUBCOAx | peroxisome | - | (EHHADH and ACOX1) or ((ECH1 or ENSG00000282853) and ACOX1) | -
Formation of 3-Hydoxy-Suberyl Coa (No1) | 1.5288e-07 prot_Q08426 [extracellular] + 1.5288e-07 prot_Q15067 [extracellular] + pmet_3OHSUBCOAx [peroxisome] -> H2O2 [peroxisome] + 3-Hydoxy-Suberyl Coenzyme A [peroxisome] | several | - | EHHADH and ACOX1 | -
Formation of 3-Hydoxy-Suberic Acid | H2O + 3-Hydoxy-Suberyl Coenzyme A -> CoA + H+ + 3-Hydoxy-Suberic Acid | peroxisome | - | - | -
Formation of 3-Hydoxy-Suberyl Coa (No2) | 5.6805e-08 prot_Q13011 [extracellular] + pmet_3OHSUBCOAx [peroxisome] -> H2O2 [peroxisome] + 3-Hydoxy-Suberyl Coenzyme A [peroxisome] | several | - | ECH1 | -
Formation of 3-Hydoxy-Suberyl Coa (No3) | 12.8601 prot_Q15067 [extracellular] + 12.8601 prot_Q13011 [extracellular] + pmet_3OHSUBCOAx [peroxisome] -> H2O2 [peroxisome] + 3-Hydoxy-Suberyl Coenzyme A [peroxisome] | several | - | ENSG00000282853 and ACOX1 | -
Beta Oxidation of Long Chain Fatty Acid (arm) | 4 CoA + 4 H2O + 4 NAD+ + 4 O2 + palmitoyl-CoA -> pmet_FAOXC16080x | peroxisome | - | (ACAA1 and HSD17B4 and ACOX1) or (ACAA1 and EHHADH and ACOX1) | -
Beta Oxidation of Long Chain Fatty Acid (No1) | 3.5613e-06 prot_Q15067 [extracellular] + 3.5613e-06 prot_P09110 [extracellular] + 3.5613e-06 prot_P51659 [extracellular] + pmet_FAOXC16080x [peroxisome] -> 4 acetyl-CoA [peroxisome] + 4 H+ [peroxisome] + 4 H2O2 [peroxisome] + 4 NADH [peroxisome] + octanoyl-CoA [peroxisome] | several | - | ACAA1 and HSD17B4 and ACOX1 | -
Fatty Acid Beta Oxidation (C8->C6), Peroxisomal (No1) | CoA [peroxisome] + H2O [peroxisome] + NAD+ [peroxisome] + O2 [peroxisome] + octanoyl-CoA [peroxisome] + 1.5288e-07 prot_Q08426 [extracellular] + 1.5288e-07 prot_Q15067 [extracellular] + 1.5288e-07 prot_P09110 [extracellular] + 1.5288e-07 prot_P51659 [extracellular] -> acetyl-CoA [peroxisome] + H+ [peroxisome] + H2O2 [peroxisome] + hexanoyl-CoA [peroxisome] + NADH [peroxisome] | several | - | ACAA1 and EHHADH and HSD17B4 and ACOX1 | -
Acylcoa Hydrolase, Peroxisome | H2O + hexanoyl-CoA -> CoA + H+ + Hexanoate (N-C6:0) | peroxisome | - | - | -
Acylcoa Hydrolase, Peroxisome (reversible) | CoA + H+ + Hexanoate (N-C6:0) -> H2O + hexanoyl-CoA | peroxisome | - | - | -
Fatty Acid Beta Oxidation (C6->C4), Peroxisomal (No1) | CoA [peroxisome] + H2O [peroxisome] + hexanoyl-CoA [peroxisome] + NAD+ [peroxisome] + O2 [peroxisome] + 1.5288e-07 prot_Q08426 [extracellular] + 1.5288e-07 prot_Q15067 [extracellular] + 1.5288e-07 prot_P09110 [extracellular] + 1.5288e-07 prot_P51659 [extracellular] -> acetyl-CoA [peroxisome] + butyryl-CoA [peroxisome] + H+ [peroxisome] + H2O2 [peroxisome] + NADH [peroxisome] | several | - | ACAA1 and EHHADH and HSD17B4 and ACOX1 | -
Beta Oxidation of Long Chain Fatty Acid (No2) | 6.1151e-07 prot_Q08426 [extracellular] + 6.1151e-07 prot_Q15067 [extracellular] + 6.1151e-07 prot_P09110 [extracellular] + pmet_FAOXC16080x [peroxisome] -> 4 acetyl-CoA [peroxisome] + 4 H+ [peroxisome] + 4 H2O2 [peroxisome] + 4 NADH [peroxisome] + octanoyl-CoA [peroxisome] | several | - | ACAA1 and EHHADH and ACOX1 | -
Fatty Acid Beta Oxidation (C16->C14), Peroxisomal (No1) | CoA [peroxisome] + H2O [peroxisome] + NAD+ [peroxisome] + O2 [peroxisome] + palmitoyl-CoA [peroxisome] + 1.5288e-07 prot_Q08426 [extracellular] + 1.5288e-07 prot_Q15067 [extracellular] + 1.5288e-07 prot_P09110 [extracellular] + 1.5288e-07 prot_P51659 [extracellular] -> acetyl-CoA [peroxisome] + H+ [peroxisome] + H2O2 [peroxisome] + myristoyl-CoA [peroxisome] + NADH [peroxisome] | several | - | ACAA1 and EHHADH and HSD17B4 and ACOX1 | -
Fatty Acid Beta Oxidation (C14->C12), Peroxisomal (No1) | CoA [peroxisome] + H2O [peroxisome] + myristoyl-CoA [peroxisome] + NAD+ [peroxisome] + O2 [peroxisome] + 1.5288e-07 prot_Q08426 [extracellular] + 1.5288e-07 prot_Q15067 [extracellular] + 1.5288e-07 prot_P09110 [extracellular] + 1.5288e-07 prot_P51659 [extracellular] -> acetyl-CoA [peroxisome] + H+ [peroxisome] + H2O2 [peroxisome] + lauroyl-CoA [peroxisome] + NADH [peroxisome] | several | - | ACAA1 and EHHADH and HSD17B4 and ACOX1 | -
Fatty Acid Beta Oxidation (C12->C10), Peroxisomal (No1) | CoA [peroxisome] + H2O [peroxisome] + lauroyl-CoA [peroxisome] + NAD+ [peroxisome] + O2 [peroxisome] + 1.5288e-07 prot_Q08426 [extracellular] + 1.5288e-07 prot_Q15067 [extracellular] + 1.5288e-07 prot_P09110 [extracellular] + 1.5288e-07 prot_P51659 [extracellular] -> acetyl-CoA [peroxisome] + decanoyl-CoA [peroxisome] + H+ [peroxisome] + H2O2 [peroxisome] + NADH [peroxisome] | several | - | ACAA1 and EHHADH and HSD17B4 and ACOX1 | -
Fatty Acid Beta Oxidation (C10->C8), Peroxisomal (No1) | CoA [peroxisome] + decanoyl-CoA [peroxisome] + H2O [peroxisome] + NAD+ [peroxisome] + O2 [peroxisome] + 1.5288e-07 prot_Q08426 [extracellular] + 1.5288e-07 prot_Q15067 [extracellular] + 1.5288e-07 prot_P09110 [extracellular] + 1.5288e-07 prot_P51659 [extracellular] -> acetyl-CoA [peroxisome] + H+ [peroxisome] + H2O2 [peroxisome] + NADH [peroxisome] + octanoyl-CoA [peroxisome] | several | - | ACAA1 and EHHADH and HSD17B4 and ACOX1 | -
Carnitine Dimethyl Nonanoyl Transferase, Revsible, Peroxisomal (reversible) (No2) | 7.215e-06 prot_P43155 [extracellular] + pmet_CSNAT2x_REV [peroxisome] -> L-carnitine [peroxisome] + 4,8 Dimethylnonanoyl Coenzyme A [peroxisome] | several | - | CRAT | -
Carnitine Dimethyl Nonanoyl Transferase, Revsible, Peroxisomal (No2) | 7.215e-06 prot_P43155 [extracellular] + pmet_CSNAT2x [peroxisome] -> CoA [peroxisome] + 4,8-dimethylnonanoylcarnitine [peroxisome] | several | - | CRAT | -
Succ->C4Dcc (No2) | 0.0057438 prot_Q8TCG5 [extracellular] + pmet_FAOXC4C4DCc [cytosol] -> CoA [cytosol] + Succinyl Carnitine [cytosol] | several | - | CPT1C | -
Succ->C4Dcc (No3) | 0.0057438 prot_Q92523 [extracellular] + pmet_FAOXC4C4DCc [cytosol] -> CoA [cytosol] + Succinyl Carnitine [cytosol] | several | - | CPT1B | -
RE3148C (arm) | (7Z,10Z,13Z,16Z)-docosatetraenoyl-CoA + malonyl-CoA -> pmet_RE3148C | cytosol | - | ELOVL5 or ELOVL4 or ELOVL6 or ELOVL2 | -
RE3148C (No1) | 0.00010288 prot_Q9NYP7 [extracellular] + pmet_RE3148C [cytosol] -> 3-oxo-tetracosa-9,12,15,18,21-all-cis-pentaenoyl-CoA [cytosol] + CO2 [cytosol] + CoA [cytosol] + H+ [cytosol] | several | - | ELOVL5 | -
RE3148C (No2) | 0.00010288 prot_Q9GZR5 [extracellular] + pmet_RE3148C [cytosol] -> 3-oxo-tetracosa-9,12,15,18,21-all-cis-pentaenoyl-CoA [cytosol] + CO2 [cytosol] + CoA [cytosol] + H+ [cytosol] | several | - | ELOVL4 | -
RE3148C (No3) | 0.00010288 prot_Q9H5J4 [extracellular] + pmet_RE3148C [cytosol] -> 3-oxo-tetracosa-9,12,15,18,21-all-cis-pentaenoyl-CoA [cytosol] + CO2 [cytosol] + CoA [cytosol] + H+ [cytosol] | several | - | ELOVL6 | -
RE3148C (No4) | 0.00010288 prot_Q9NXB9 [extracellular] + pmet_RE3148C [cytosol] -> 3-oxo-tetracosa-9,12,15,18,21-all-cis-pentaenoyl-CoA [cytosol] + CO2 [cytosol] + CoA [cytosol] + H+ [cytosol] | several | - | ELOVL2 | -
Malonylcoa->Malonylcarnitine (reversible) (No2) | 0.0057438 prot_Q8TCG5 [extracellular] + pmet_FAOXC3DC_REV [cytosol] -> L-carnitine [cytosol] + malonyl-CoA [cytosol] | several | - | CPT1C | -
Malonylcoa->Malonylcarnitine (reversible) (No3) | 0.0057438 prot_Q92523 [extracellular] + pmet_FAOXC3DC_REV [cytosol] -> L-carnitine [cytosol] + malonyl-CoA [cytosol] | several | - | CPT1B | -
Malonylcoa->Malonylcarnitine (No2) | 0.0057438 prot_Q8TCG5 [extracellular] + pmet_FAOXC3DC [cytosol] -> CoA [cytosol] + Malonyl Carnitine [cytosol] | several | - | CPT1C | -
Malonylcoa->Malonylcarnitine (No3) | 0.0057438 prot_Q92523 [extracellular] + pmet_FAOXC3DC [cytosol] -> CoA [cytosol] + Malonyl Carnitine [cytosol] | several | - | CPT1B | -
Production of Suberylcarnitine (reversible) (No2) | 0.0057438 prot_Q8TCG5 [extracellular] + pmet_C8DCc_REV [cytosol] -> L-carnitine [cytosol] + Suberyl Coenzyme A [cytosol] | several | - | CPT1C | -
Production of Suberylcarnitine (reversible) (No3) | 0.0057438 prot_Q92523 [extracellular] + pmet_C8DCc_REV [cytosol] -> L-carnitine [cytosol] + Suberyl Coenzyme A [cytosol] | several | - | CPT1B | -
Production of Suberylcarnitine (No2) | 0.0057438 prot_Q8TCG5 [extracellular] + pmet_C8DCc [cytosol] -> CoA [cytosol] + Suberyl Carnitine [cytosol] | several | - | CPT1C | -
Production of Suberylcarnitine (No3) | 0.0057438 prot_Q92523 [extracellular] + pmet_C8DCc [cytosol] -> CoA [cytosol] + Suberyl Carnitine [cytosol] | several | - | CPT1B | -
Production of Ocetenoylcarnitine (reversible) (No2) | 0.0057438 prot_Q8TCG5 [extracellular] + pmet_C81CPT1_REV [cytosol] -> L-carnitine [cytosol] + Octenoyl Coenzyme A [cytosol] | several | - | CPT1C | -
Production of Ocetenoylcarnitine (reversible) (No3) | 0.0057438 prot_Q92523 [extracellular] + pmet_C81CPT1_REV [cytosol] -> L-carnitine [cytosol] + Octenoyl Coenzyme A [cytosol] | several | - | CPT1B | -
Production of Ocetenoylcarnitine (No2) | 0.0057438 prot_Q8TCG5 [extracellular] + pmet_C81CPT1 [cytosol] -> CoA [cytosol] + Octenoyl Carnitine [cytosol] | several | - | CPT1C | -
Production of Ocetenoylcarnitine (No3) | 0.0057438 prot_Q92523 [extracellular] + pmet_C81CPT1 [cytosol] -> CoA [cytosol] + Octenoyl Carnitine [cytosol] | several | - | CPT1B | -
Production of Adipoylcarnitine (reversible) (No2) | 0.0057438 prot_Q8TCG5 [extracellular] + pmet_C6DCc_REV [cytosol] -> L-carnitine [cytosol] + Adipoyl Coenzyme A [cytosol] | several | - | CPT1C | -
Production of Adipoylcarnitine (reversible) (No3) | 0.0057438 prot_Q92523 [extracellular] + pmet_C6DCc_REV [cytosol] -> L-carnitine [cytosol] + Adipoyl Coenzyme A [cytosol] | several | - | CPT1B | -
Production of Adipoylcarnitine (No2) | 0.0057438 prot_Q8TCG5 [extracellular] + pmet_C6DCc [cytosol] -> CoA [cytosol] + Adipoyl Carnitine [cytosol] | several | - | CPT1C | -
Production of Adipoylcarnitine (No3) | 0.0057438 prot_Q92523 [extracellular] + pmet_C6DCc [cytosol] -> CoA [cytosol] + Adipoyl Carnitine [cytosol] | several | - | CPT1B | -
Production of Hexanoylcarnitine (reversible) (No2) | 0.0057438 prot_Q8TCG5 [extracellular] + pmet_C60CPT1_REV [cytosol] -> hexanoyl-CoA [cytosol] + L-carnitine [cytosol] | several | - | CPT1C | -
Production of Hexanoylcarnitine (reversible) (No3) | 0.0057438 prot_Q92523 [extracellular] + pmet_C60CPT1_REV [cytosol] -> hexanoyl-CoA [cytosol] + L-carnitine [cytosol] | several | - | CPT1B | -
Production of Hexanoylcarnitine (No2) | 0.0057438 prot_Q8TCG5 [extracellular] + pmet_C60CPT1 [cytosol] -> CoA [cytosol] + Hexanoyl Carnitine [cytosol] | several | - | CPT1C | -
Production of Hexanoylcarnitine (No3) | 0.0057438 prot_Q92523 [extracellular] + pmet_C60CPT1 [cytosol] -> CoA [cytosol] + Hexanoyl Carnitine [cytosol] | several | - | CPT1B | -
Transport of 2-Methylcrotonoyl Coenzyme A into Cytosol (reversible) | tiglyl-CoA [cytosol] -> tiglyl-CoA [mitochondria] | several | - | DBI | -
Transport of 2-Methylcrotonoyl Coenzyme A into Cytosol | tiglyl-CoA [mitochondria] -> tiglyl-CoA [cytosol] | several | - | DBI | -
Production of Tiglylcarnitine (reversible) (No2) | 0.0057438 prot_Q8TCG5 [extracellular] + pmet_C51CPT1_REV [cytosol] -> L-carnitine [cytosol] + tiglyl-CoA [cytosol] | several | - | CPT1C | -
Production of Tiglylcarnitine (reversible) (No3) | 0.0057438 prot_Q92523 [extracellular] + pmet_C51CPT1_REV [cytosol] -> L-carnitine [cytosol] + tiglyl-CoA [cytosol] | several | - | CPT1B | -
Production of Tiglylcarnitine (No2) | 0.0057438 prot_Q8TCG5 [extracellular] + pmet_C51CPT1 [cytosol] -> CoA [cytosol] + Tiglyl Carnitine [cytosol] | several | - | CPT1C | -
Production of Tiglylcarnitine (No3) | 0.0057438 prot_Q92523 [extracellular] + pmet_C51CPT1 [cytosol] -> CoA [cytosol] + Tiglyl Carnitine [cytosol] | several | - | CPT1B | -
Production of Isovalerylcarnitine (reversible) (No2) | 0.0057438 prot_Q8TCG5 [extracellular] + pmet_C50CPT1_REV [cytosol] -> L-carnitine [cytosol] + isovaleryl-CoA [cytosol] | several | - | CPT1C | -
Production of Isovalerylcarnitine (reversible) (No3) | 0.0057438 prot_Q92523 [extracellular] + pmet_C50CPT1_REV [cytosol] -> L-carnitine [cytosol] + isovaleryl-CoA [cytosol] | several | - | CPT1B | -
Production of Isovalerylcarnitine (No2) | 0.0057438 prot_Q8TCG5 [extracellular] + pmet_C50CPT1 [cytosol] -> CoA [cytosol] + Isovaleryl Carnitine [cytosol] | several | - | CPT1C | -
Production of Isovalerylcarnitine (No3) | 0.0057438 prot_Q92523 [extracellular] + pmet_C50CPT1 [cytosol] -> CoA [cytosol] + Isovaleryl Carnitine [cytosol] | several | - | CPT1B | -
Production of 3-Hydroxybytyryl Carnitinec (reversible) (No2) | 0.0057438 prot_Q8TCG5 [extracellular] + pmet_C4OHc_REV [cytosol] -> L-carnitine [cytosol] + (R)-3-hydroxybutanoyl-CoA [cytosol] | several | - | CPT1C | -
Production of 3-Hydroxybytyryl Carnitinec (reversible) (No3) | 0.0057438 prot_Q92523 [extracellular] + pmet_C4OHc_REV [cytosol] -> L-carnitine [cytosol] + (R)-3-hydroxybutanoyl-CoA [cytosol] | several | - | CPT1B | -
Production of 3-Hydroxybytyryl Carnitinec (No2) | 0.0057438 prot_Q8TCG5 [extracellular] + pmet_C4OHc [cytosol] -> CoA [cytosol] + 3-Hydroxy Butyryl Carnitine [cytosol] | several | - | CPT1C | -
Production of 3-Hydroxybytyryl Carnitinec (No3) | 0.0057438 prot_Q92523 [extracellular] + pmet_C4OHc [cytosol] -> CoA [cytosol] + 3-Hydroxy Butyryl Carnitine [cytosol] | several | - | CPT1B | -
Production of 3-Hydroxyoctadecanoylcarnitine (reversible) (No2) | 0.0057438 prot_Q8TCG5 [extracellular] + pmet_C18OHc_REV [cytosol] -> L-carnitine [cytosol] + (S)-3-Hydroxyoctadecanoyl Coenzyme A [cytosol] | several | - | CPT1C | -
Production of 3-Hydroxyoctadecanoylcarnitine (reversible) (No3) | 0.0057438 prot_Q92523 [extracellular] + pmet_C18OHc_REV [cytosol] -> L-carnitine [cytosol] + (S)-3-Hydroxyoctadecanoyl Coenzyme A [cytosol] | several | - | CPT1B | -
Production of 3-Hydroxyoctadecanoylcarnitine (No2) | 0.0057438 prot_Q8TCG5 [extracellular] + pmet_C18OHc [cytosol] -> CoA [cytosol] + 3-Hydroxyoctadecanoyl Carnitine [cytosol] | several | - | CPT1C | -
Production of 3-Hydroxyoctadecanoylcarnitine (No3) | 0.0057438 prot_Q92523 [extracellular] + pmet_C18OHc [cytosol] -> CoA [cytosol] + 3-Hydroxyoctadecanoyl Carnitine [cytosol] | several | - | CPT1B | -
Production of 3-Hydroxyoctadecadienoylcarnitine (reversible) (No2) | 0.0057438 prot_Q8TCG5 [extracellular] + pmet_C182OHc_REV [cytosol] -> L-carnitine [cytosol] + 3-Hydroxyoctadecadienoyl Coenzyme A [cytosol] | several | - | CPT1C | -
Production of 3-Hydroxyoctadecadienoylcarnitine (reversible) (No3) | 0.0057438 prot_Q92523 [extracellular] + pmet_C182OHc_REV [cytosol] -> L-carnitine [cytosol] + 3-Hydroxyoctadecadienoyl Coenzyme A [cytosol] | several | - | CPT1B | -
Production of 3-Hydroxyoctadecadienoylcarnitine (No2) | 0.0057438 prot_Q8TCG5 [extracellular] + pmet_C182OHc [cytosol] -> CoA [cytosol] + 3-Hydroxyoctadecadienoylcarnitine [cytosol] | several | - | CPT1C | -
Production of 3-Hydroxyoctadecadienoylcarnitine (No3) | 0.0057438 prot_Q92523 [extracellular] + pmet_C182OHc [cytosol] -> CoA [cytosol] + 3-Hydroxyoctadecadienoylcarnitine [cytosol] | several | - | CPT1B | -
Production of 3-Hydroxyoctadecenoylcarnitinec (reversible) (No2) | 0.0057438 prot_Q8TCG5 [extracellular] + pmet_C181OHc_REV [cytosol] -> L-carnitine [cytosol] + 3-Hydroxyoctadecenoyl Coenzyme A [cytosol] | several | - | CPT1C | -
Production of 3-Hydroxyoctadecenoylcarnitinec (reversible) (No3) | 0.0057438 prot_Q92523 [extracellular] + pmet_C181OHc_REV [cytosol] -> L-carnitine [cytosol] + 3-Hydroxyoctadecenoyl Coenzyme A [cytosol] | several | - | CPT1B | -
Production of 3-Hydroxyoctadecenoylcarnitinec (No2) | 0.0057438 prot_Q8TCG5 [extracellular] + pmet_C181OHc [cytosol] -> CoA [cytosol] + 3-Hydroxy-Octadecenoyl Carnitine [cytosol] | several | - | CPT1C | -
Production of 3-Hydroxyoctadecenoylcarnitinec (No3) | 0.0057438 prot_Q92523 [extracellular] + pmet_C181OHc [cytosol] -> CoA [cytosol] + 3-Hydroxy-Octadecenoyl Carnitine [cytosol] | several | - | CPT1B | -
Production of 3-Hydroxyhexadecanoylcarnitinec (reversible) (No2) | 0.0057438 prot_Q8TCG5 [extracellular] + pmet_C16OHc_REV [cytosol] -> L-carnitine [cytosol] + 3-Hydroxyhexadecanoyl Coenzyme A [cytosol] | several | - | CPT1C | -
Production of 3-Hydroxyhexadecanoylcarnitinec (reversible) (No3) | 0.0057438 prot_Q92523 [extracellular] + pmet_C16OHc_REV [cytosol] -> L-carnitine [cytosol] + 3-Hydroxyhexadecanoyl Coenzyme A [cytosol] | several | - | CPT1B | -
Production of 3-Hydroxyhexadecanoylcarnitinec (No2) | 0.0057438 prot_Q8TCG5 [extracellular] + pmet_C16OHc [cytosol] -> CoA [cytosol] + 3-Hydroxyhexadecanoylcarnitine [cytosol] | several | - | CPT1C | -
Production of 3-Hydroxyhexadecanoylcarnitinec (No3) | 0.0057438 prot_Q92523 [extracellular] + pmet_C16OHc [cytosol] -> CoA [cytosol] + 3-Hydroxyhexadecanoylcarnitine [cytosol] | several | - | CPT1B | -
Formation of Dodecanedioyl Carnitine (reversible) (No2) | 0.0057438 prot_Q8TCG5 [extracellular] + pmet_FAOXC12DCc_REV [cytosol] -> L-carnitine [cytosol] + Dodecanedioyl Coenzyme A [cytosol] | several | - | CPT1C | -
Formation of Dodecanedioyl Carnitine (reversible) (No3) | 0.0057438 prot_Q92523 [extracellular] + pmet_FAOXC12DCc_REV [cytosol] -> L-carnitine [cytosol] + Dodecanedioyl Coenzyme A [cytosol] | several | - | CPT1B | -
Formation of Dodecanedioyl Carnitine (No2) | 0.0057438 prot_Q8TCG5 [extracellular] + pmet_FAOXC12DCc [cytosol] -> CoA [cytosol] + Dodecanedioyl Carnitine [cytosol] | several | - | CPT1C | -
Formation of Dodecanedioyl Carnitine (No3) | 0.0057438 prot_Q92523 [extracellular] + pmet_FAOXC12DCc [cytosol] -> CoA [cytosol] + Dodecanedioyl Carnitine [cytosol] | several | - | CPT1B | -
Transport of Dodecanedioic Acid by Diffusion (reversible) | Dodecanedioic Acid [cytosol] -> Dodecanedioic Acid [peroxisome] | several | - | - | -
Production of Hexadecanedioylcarnitine (reversible) (No2) | 0.0057438 prot_Q8TCG5 [extracellular] + pmet_C16DCc_REV [cytosol] -> L-carnitine [cytosol] + Hexadecanedioyl Coenzyme A [cytosol] | several | - | CPT1C | -
Production of Hexadecanedioylcarnitine (reversible) (No3) | 0.0057438 prot_Q92523 [extracellular] + pmet_C16DCc_REV [cytosol] -> L-carnitine [cytosol] + Hexadecanedioyl Coenzyme A [cytosol] | several | - | CPT1B | -
Production of Hexadecanedioylcarnitine (No2) | 0.0057438 prot_Q8TCG5 [extracellular] + pmet_C16DCc [cytosol] -> CoA [cytosol] + Hexadecanedioic Acid Mono-L-Carnitine Ester [cytosol] | several | - | CPT1C | -
Production of Hexadecanedioylcarnitine (No3) | 0.0057438 prot_Q92523 [extracellular] + pmet_C16DCc [cytosol] -> CoA [cytosol] + Hexadecanedioic Acid Mono-L-Carnitine Ester [cytosol] | several | - | CPT1B | -
Production of 3-Hydroxy Hexadecadienoyl Carnitine (reversible) (No2) | 0.0057438 prot_Q8TCG5 [extracellular] + pmet_C162OHc_REV [cytosol] -> L-carnitine [cytosol] + 3-Hydroxy Trans7,10-Hexadecadienoyl Coenzyme A [cytosol] | several | - | CPT1C | -
Production of 3-Hydroxy Hexadecadienoyl Carnitine (reversible) (No3) | 0.0057438 prot_Q92523 [extracellular] + pmet_C162OHc_REV [cytosol] -> L-carnitine [cytosol] + 3-Hydroxy Trans7,10-Hexadecadienoyl Coenzyme A [cytosol] | several | - | CPT1B | -
Production of 3-Hydroxy Hexadecadienoyl Carnitine (No2) | 0.0057438 prot_Q8TCG5 [extracellular] + pmet_C162OHc [cytosol] -> CoA [cytosol] + 3-Hydroxy Trans7,10-Hexadecadienoyl Carnitine [cytosol] | several | - | CPT1C | -
Production of 3-Hydroxy Hexadecadienoyl Carnitine (No3) | 0.0057438 prot_Q92523 [extracellular] + pmet_C162OHc [cytosol] -> CoA [cytosol] + 3-Hydroxy Trans7,10-Hexadecadienoyl Carnitine [cytosol] | several | - | CPT1B | -
Production of 3-Hydroxyhexadecenoylcarnitine (reversible) (No2) | 0.0057438 prot_Q8TCG5 [extracellular] + pmet_C161OHc_REV [cytosol] -> L-carnitine [cytosol] + 3-Hydroxyhexadecenoyl Coenzyme A [cytosol] | several | - | CPT1C | -
Production of 3-Hydroxyhexadecenoylcarnitine (reversible) (No3) | 0.0057438 prot_Q92523 [extracellular] + pmet_C161OHc_REV [cytosol] -> L-carnitine [cytosol] + 3-Hydroxyhexadecenoyl Coenzyme A [cytosol] | several | - | CPT1B | -
Production of 3-Hydroxyhexadecenoylcarnitine (No2) | 0.0057438 prot_Q8TCG5 [extracellular] + pmet_C161OHc [cytosol] -> CoA [cytosol] + 3-Hydroxyhexadecenoylcarnitine [cytosol] | several | - | CPT1C | -
Production of 3-Hydroxyhexadecenoylcarnitine (No3) | 0.0057438 prot_Q92523 [extracellular] + pmet_C161OHc [cytosol] -> CoA [cytosol] + 3-Hydroxyhexadecenoylcarnitine [cytosol] | several | - | CPT1B | -
Production of 3-Hydroxytetradecanoylcarnitine (reversible) (No2) | 0.0057438 prot_Q8TCG5 [extracellular] + pmet_C14OHc_REV [cytosol] -> L-carnitine [cytosol] + (S)-3-hydroxytetradecanoyl-CoA [cytosol] | several | - | CPT1C | -
Production of 3-Hydroxytetradecanoylcarnitine (reversible) (No3) | 0.0057438 prot_Q92523 [extracellular] + pmet_C14OHc_REV [cytosol] -> L-carnitine [cytosol] + (S)-3-hydroxytetradecanoyl-CoA [cytosol] | several | - | CPT1B | -
Production of 3-Hydroxytetradecanoylcarnitine (No2) | 0.0057438 prot_Q8TCG5 [extracellular] + pmet_C14OHc [cytosol] -> CoA [cytosol] + 3-Hydroxy-Tetradecanoyl Carnitine [cytosol] | several | - | CPT1C | -
Production of 3-Hydroxytetradecanoylcarnitine (No3) | 0.0057438 prot_Q92523 [extracellular] + pmet_C14OHc [cytosol] -> CoA [cytosol] + 3-Hydroxy-Tetradecanoyl Carnitine [cytosol] | several | - | CPT1B | -
Production of 3-Hydroxytetradeca Dienoyl Carnitine (reversible) (No2) | 0.0057438 prot_Q8TCG5 [extracellular] + pmet_C142OHc_REV [cytosol] -> L-carnitine [cytosol] + 3-Hydroxy Trans5,8Tetradecadienoyl Coenzyme A [cytosol] | several | - | CPT1C | -
Production of 3-Hydroxytetradeca Dienoyl Carnitine (reversible) (No3) | 0.0057438 prot_Q92523 [extracellular] + pmet_C142OHc_REV [cytosol] -> L-carnitine [cytosol] + 3-Hydroxy Trans5,8Tetradecadienoyl Coenzyme A [cytosol] | several | - | CPT1B | -
Production of 3-Hydroxytetradeca Dienoyl Carnitine (No2) | 0.0057438 prot_Q8TCG5 [extracellular] + pmet_C142OHc [cytosol] -> CoA [cytosol] + 3-Hydroxy Trans5,8Tetradecadienoyl Carnitine [cytosol] | several | - | CPT1C | -
Production of 3-Hydroxytetradeca Dienoyl Carnitine (No3) | 0.0057438 prot_Q92523 [extracellular] + pmet_C142OHc [cytosol] -> CoA [cytosol] + 3-Hydroxy Trans5,8Tetradecadienoyl Carnitine [cytosol] | several | - | CPT1B | -
Hydrolysis of Tetradecadienoyl Coenzyme A to Cis-5, 8-Tetradecadienoic Acid | H2O + Tetradecadienoyl Coenzyme A -> CoA + H+ + Cia-5,8, Tetradecadienoic Acid | cytosol | 3.1.2.2 | - | -
Production of Tetradecadienoylcarnitine (reversible) (No2) | 0.0057438 prot_Q8TCG5 [extracellular] + pmet_C142CPT1_REV [cytosol] -> L-carnitine [cytosol] + Tetradecadienoyl Coenzyme A [cytosol] | several | - | CPT1C | -
Production of Tetradecadienoylcarnitine (reversible) (No3) | 0.0057438 prot_Q92523 [extracellular] + pmet_C142CPT1_REV [cytosol] -> L-carnitine [cytosol] + Tetradecadienoyl Coenzyme A [cytosol] | several | - | CPT1B | -
Production of Tetradecadienoylcarnitine (No2) | 0.0057438 prot_Q8TCG5 [extracellular] + pmet_C142CPT1 [cytosol] -> CoA [cytosol] + Tetradecadienoyl Carnitine [cytosol] | several | - | CPT1C | -
Production of Tetradecadienoylcarnitine (No3) | 0.0057438 prot_Q92523 [extracellular] + pmet_C142CPT1 [cytosol] -> CoA [cytosol] + Tetradecadienoyl Carnitine [cytosol] | several | - | CPT1B | -